One subsystem of AGORA 1.03 Parvimonas micra ATCC 33270, a genome-scale metabolic model of Parvimonas micra ATCC 33270: 3 reactions and 2 genes.

1. fumarate reductase
   Fumarate + Ubiquinol-8 -> Ubiquinone-8 + Succinate  (cytosol)

2. succinate dehydrogenase (irreversible)
   Ubiquinone-8 + Succinate -> Fumarate + Ubiquinol-8  (cytosol)
   Genes: 411465.1.peg.1184

3. Fumarase, EC 4.2.1.2
   Fumarate + H2O <-> (S)-malate(2-)  (cytosol)
   Genes: 411465.10.peg.452

Subsystem: Citric acid cycle